One subsystem of AGORA2 Streptococcus mutans 15VF2, a genome-scale metabolic model of Streptococcus mutans 15VF2, version 2.01: 3 reactions and 4 genes.

1. Glycoaldehyde:CO2 ligase, EC 4.1.1.40
   Carbon dioxide + glycolaldehyde => proton + 3-hydroxypyruvate  (cytosol)
   Genes: SMU40_RS06405

2. Glycerate Kinase, EC 2.7.1.165, 2.7.1.31
   ATP + D-glycerate => D-Glycerate 2-phosphate + ADP + proton  (cytosol)
   Genes: SMU40_RS08625

3. Phosphoglycolate Phosphatase, EC 3.1.3.18
   2-phosphonatoglycolate(3-) + Water => glycolate + hydrogenphosphate  (cytosol)
   Genes: SMU40_RS04895 or WP_002276912.1

Genes: SMU40_RS06405, SMU40_RS08625, SMU40_RS04895, WP_002276912.1

Subsystem: Glyoxylate and dicarboxylate metabolism